One subsystem of EMBL GEMs Clostridium cadaveris AGR2141, a genome-scale metabolic model of Clostridium cadaveris AGR2141: 86 reactions and 31 genes.
The model file names no subsystems; reactions are grouped by the subsystem or pathway that their identifiers have in BiGG, VMH, KEGG or MetaCyc, so a group may be only a fragment of its pathway.

reaction | equation | compartment | EC | gene rule | PMID
1,2 diacylglycerol transport via flipping (periplasm to cytoplasm, n-C14:1) | 1,2-Diacyl-sn-glycerol (ditetradec-7-enoyl, n-C14:1) [periplasm] => 1,2-Diacyl-sn-glycerol (ditetradec-7-enoyl, n-C14:1) [cytosol] | several | - | - | -
1,2 diacylglycerol transport via flipping (periplasm to cytoplasm, n-C16:0) | 1,2-Diacyl-sn-glycerol (dihexadecanoyl, n-C16:0) [periplasm] => 1,2-Diacyl-sn-glycerol (dihexadecanoyl, n-C16:0) [cytosol] | several | - | - | -
1,2 diacylglycerol transport via flipping (periplasm to cytoplasm, n-C16:1) | 1,2-Diacyl-sn-glycerol (dihexadec-9-enoyl, n-C16:1) [periplasm] => 1,2-Diacyl-sn-glycerol (dihexadec-9-enoyl, n-C16:1) [cytosol] | several | - | - | -
2-Acyl-sn-glycero-3-phosphoethanolamine (n-C14:1) transporter via facilitated diffusion (periplasm) | 2-Acyl-sn-glycero-3-phosphoethanolamine (n-C14:1) [periplasm] => 2-Acyl-sn-glycero-3-phosphoethanolamine (n-C14:1) [cytosol] | several | - | - | -
2-Acyl-sn-glycero-3-phosphoethanolamine (n-C16:0) transporter via facilitated diffusion (periplasm) | 2-Acyl-sn-glycero-3-phosphoethanolamine (n-C16:0) [periplasm] => 2-Acyl-sn-glycero-3-phosphoethanolamine (n-C16:0) [cytosol] | several | - | - | -
2-Acyl-sn-glycero-3-phosphoglycerol (n-C12:0) transporter via facilitated diffusion (periplasm) | 2-Acyl-sn-glycero-3-phosphoglycerol (n-C12:0) [periplasm] => 2-Acyl-sn-glycero-3-phosphoglycerol (n-C12:0) [cytosol] | several | - | - | -
2-Acyl-sn-glycero-3-phosphoglycerol (n-C14:0) transporter via facilitated diffusion (periplasm) | 2-Acyl-sn-glycero-3-phosphoglycerol (n-C14:0) [periplasm] => 2-Acyl-sn-glycero-3-phosphoglycerol (n-C14:0) [cytosol] | several | - | - | -
2-Acyl-sn-glycero-3-phosphoglycerol (n-C16:0) transporter via facilitated diffusion (periplasm) | 2-Acyl-sn-glycero-3-phosphoglycerol (n-C16:0) [periplasm] => 2-Acyl-sn-glycero-3-phosphoglycerol (n-C16:0) [cytosol] | several | - | - | -
2-Acyl-sn-glycero-3-phosphoglycerol (n-C18:0) transporter via facilitated diffusion (periplasm) | 2-Acyl-sn-glycero-3-phosphoglycerol (n-C18:0) [periplasm] => 2-Acyl-sn-glycero-3-phosphoglycerol (n-C18:0) [cytosol] | several | - | - | -
2-Acyl-sn-glycero-3-phosphoglycerol (n-C18:1) transporter via facilitated diffusion (periplasm) | 2-Acyl-sn-glycero-3-phosphoglycerol (n-C18:1) [periplasm] => 2-Acyl-sn-glycero-3-phosphoglycerol (n-C18:1) [cytosol] | several | - | - | -
2-oxobutanoate transport out via proton symport (periplasm) | 2-Oxobutanoate [cytosol] + H+ [cytosol] => H+ [periplasm] + 2-Oxobutanoate [periplasm] | several | - | - | -
Na+/Isovalerate symport (periplasm) | Sodium [periplasm] + 3-Methylbutanoic acid [periplasm] => Sodium [cytosol] + 3-Methylbutanoic acid [cytosol] | several | - | - | -
4-hydroxybenzoaldehyde transport in via proton symport  (periplasm) | H+ [periplasm] + 4-Hydroxybenzaldehyde [periplasm] => H+ [cytosol] + 4-Hydroxybenzaldehyde [cytosol] | several | - | - | -
Adenine transport via proton symport (reversible) (periplasm) | Adenine [periplasm] + H+ [periplasm] <=> Adenine [cytosol] + H+ [cytosol] | several | - | WP_027638169.1 | -
D-alanyl-D-alanine (DalaDala) transport via ABC system (periplasm) | ATP [cytosol] + H2O [cytosol] + D-Alanyl-D-alanine [periplasm] => ADP [cytosol] + D-Alanyl-D-alanine [cytosol] + H+ [cytosol] + Phosphate [cytosol] | several | - | - | -
L-alanine transport in via sodium symport (periplasm) | L-Alanine [periplasm] + Sodium [periplasm] => L-Alanine [cytosol] + Sodium [cytosol] | several | - | WP_027638392.1 or KQH81_RS01745 [WP_027638809_1] or KQH81_RS06040 [WP_027639009_1] | -
L-arginine transport via ABC system (periplasm) | ATP [cytosol] + H2O [cytosol] + L-Arginine [periplasm] => ADP [cytosol] + L-Arginine [cytosol] + H+ [cytosol] + Phosphate [cytosol] | several | 3.6.3.21 | KQH81_RS04230 [WP_027637351_1] and KQH81_RS05010 [WP_027639556_1] | -
Arginine/agmatine antiport (periplasm) | Agmatine [cytosol] + L-Arginine [periplasm] <=> L-Arginine [cytosol] + Agmatine [periplasm] | several | - | KQH81_RS13140 [WP_027638747_1] | -
Arsenite efflux via ATP hydrolysis (periplasm) | Arsenite [cytosol] + ATP [cytosol] + H2O [cytosol] => ADP [cytosol] + H+ [cytosol] + Phosphate [cytosol] + Arsenite [periplasm] | several | 3.6.3.16 | - | -
Arsenate reversible transport via symport (periplasm) | H+ [periplasm] + Arsenate [periplasm] <=> Arsenate [cytosol] + H+ [cytosol] | several | - | WP_027639778.1 | -
L-aspartate transport in via proton symport (periplasm) | L-Aspartate [periplasm] + H+ [periplasm] => L-Aspartate [cytosol] + H+ [cytosol] | several | - | KQH81_RS01480 [WP_027640204_1] | -
Butyrate transport via proton symport, reversible (periplasm) | Butyrate (n-C4:0) [periplasm] + H+ [periplasm] <=> Butyrate (n-C4:0) [cytosol] + H+ [cytosol] | several | - | - | -
Benzaldehyde transport in via proton symport (periplasm) | H+ [periplasm] + Benzaldehyde [periplasm] => H+ [cytosol] + Benzaldehyde [cytosol] | several | - | - | -
CO2 transporter via diffusion (periplasm) | CO2 [periplasm] <=> CO2 [cytosol] | several | - | none (spontaneous) | -
Ethanol reversible transport via diffusion (periplasm) | Ethanol [periplasm] <=> Ethanol [cytosol] | several | - | none (spontaneous) | -
Formaldehyde transport via diffusion (periplasm) | Formaldehyde [periplasm] <=> Formaldehyde [cytosol] | several | - | none (spontaneous) | -
Iron (II) transport via ABC system (GTP) (periplasm) | GTP [cytosol] + H2O [cytosol] + Fe2+ [periplasm] => Fe2+ [cytosol] + GDP [cytosol] + H+ [cytosol] + Phosphate [cytosol] | several | - | obgE [WP_027638612_1] | -
Iron (III) transport via ABC system (GTP) (periplasm) | GTP [cytosol] + H2O [cytosol] + Fe3+ [periplasm] => Fe3+ [cytosol] + GDP [cytosol] + H+ [cytosol] + Phosphate [cytosol] | several | - | obgE [WP_027638612_1] | -
Formate transport via diffusion (cytoplasm to periplasm) | Formate [cytosol] => Formate [periplasm] | several | - | - | -
Fumarate transport via proton symport (3 H) (periplasm) | Fumarate [periplasm] + 3 H+ [periplasm] => Fumarate [cytosol] + 3 H+ [cytosol] | several | - | dcuC [WP_027639331_1] | -
Succinate:fumarate antiporter (periplasm) | Succinate [cytosol] + Fumarate [periplasm] <=> Fumarate [cytosol] + Succinate [periplasm] | several | - | dcuC [WP_027639331_1] | -
Sn-glycerol-3-phosphoglycerol transport via ABC system (periplasm) | ATP [cytosol] + H2O [cytosol] + Glycerophosphoglycerol [periplasm] => ADP [cytosol] + Glycerophosphoglycerol [cytosol] + H+ [cytosol] + Phosphate [cytosol] | several | - | - | -
D-galactose transport via ABC system (periplasm) | ATP [cytosol] + H2O [cytosol] + D-Galactose [periplasm] => ADP [cytosol] + D-Galactose [cytosol] + H+ [cytosol] + Phosphate [cytosol] | several | 3.6.3.17 | mglC [WP_027639189_1] and KQH81_RS12480 [WP_027639190_1] and KQH81_RS12485 [WP_027639191_1] | -
D-glucose transport via ABC system (periplasm) | ATP [cytosol] + H2O [cytosol] + D-Glucose [periplasm] => ADP [cytosol] + D-Glucose [cytosol] + H+ [cytosol] + Phosphate [cytosol] | several | 3.6.3.17 | mglC [WP_027639189_1] and KQH81_RS12480 [WP_027639190_1] and KQH81_RS12485 [WP_027639191_1] | -
D-glucuronate transport via proton symport, reversible (periplasm) | D-Glucuronate [periplasm] + H+ [periplasm] <=> D-Glucuronate [cytosol] + H+ [cytosol] | several | - | - | -
L-glutamate transport via proton symport, reversible (periplasm) | L-Glutamate [periplasm] + H+ [periplasm] <=> L-Glutamate [cytosol] + H+ [cytosol] | several | - | KQH81_RS01480 [WP_027640204_1] | -
Na+/glutamate symport (periplasm) | L-Glutamate [periplasm] + Sodium [periplasm] => L-Glutamate [cytosol] + Sodium [cytosol] | several | - | gltS [WP_027637808_1] or gltS [WP_027637809_1] | -
Glycerol-3-phosphate : phosphate antiporter (periplasm) | Phosphate [cytosol] + Glycerol 3-phosphate [periplasm] => Glycerol 3-phosphate [cytosol] + Phosphate [periplasm] | several | - | - | -
Glycerol transport via channel (periplasm) | Glycerol [cytosol] <=> Glycerol [periplasm] | several | - | none (spontaneous) | -
Glycine transport in via sodium symport (periplasm) | Glycine [periplasm] + Sodium [periplasm] => Glycine [cytosol] + Sodium [cytosol] | several | - | WP_027638392.1 or KQH81_RS01745 [WP_027638809_1] or KQH81_RS06040 [WP_027639009_1] | -
Reduced glutathione via ABC system (periplasm) | ATP [cytosol] + H2O [cytosol] + Reduced glutathione [periplasm] => ADP [cytosol] + Reduced glutathione [cytosol] + H+ [cytosol] + Phosphate [cytosol] | several | - | (KQH81_RS03455 [WP_027637490_1] and KQH81_RS08770 [WP_027638343_1] and KQH81_RS12400 [WP_027639174_1] and KQH81_RS08760 [WP_051196207_1]) or (KQH81_RS03455 [WP_027637490_1] and KQH81_RS12400 [WP_027639174_1] and KQH81_RS08760 [WP_051196207_1] and WP_051196283.1) | -
H2O transport via diffusion (periplasm) | H2O [periplasm] <=> H2O [cytosol] | several | - | none (spontaneous) | -
H2s transport (periplasm) | Hydrogen sulfide [cytosol] => Hydrogen sulfide [periplasm] | several | - | none (spontaneous) | -
Hydrogen transport diffusion (periplasm) | H2 [periplasm] <=> H2 [cytosol] | several | - | none (spontaneous) | -
L-histidine transport via ABC system (periplasm) | ATP [cytosol] + H2O [cytosol] + L-Histidine [periplasm] => ADP [cytosol] + H+ [cytosol] + L-Histidine [cytosol] + Phosphate [cytosol] | several | 3.6.3.21 | KQH81_RS04230 [WP_027637351_1] and KQH81_RS05010 [WP_027639556_1] | -
L-lysine transport via ABC system (periplasm) | ATP [cytosol] + H2O [cytosol] + L-Lysine [periplasm] => ADP [cytosol] + H+ [cytosol] + L-Lysine [cytosol] + Phosphate [cytosol] | several | 3.6.3.21 | KQH81_RS04230 [WP_027637351_1] and KQH81_RS05010 [WP_027639556_1] | -
Methanol reversible transport via diffusion (periplasm) | Methanol [periplasm] <=> Methanol [cytosol] | several | - | none (spontaneous) | -
Phosphatidate transport via ABC system (n-C12:0, periplasm) | ATP [cytosol] + H2O [cytosol] + 1,2-didodecanoyl-sn-glycerol 3-phosphate [cytosol] => ADP [cytosol] + H+ [cytosol] + Phosphate [cytosol] + 1,2-didodecanoyl-sn-glycerol 3-phosphate [periplasm] | several | - | WP_027638513.1 or KQH81_RS16070 [WP_027638514_1] or KQH81_RS05670 [WP_027639783_1] | -
Phosphatidate transport via ABC system (n-C14:0, periplasm) | ATP [cytosol] + H2O [cytosol] + 1,2-ditetradecanoyl-sn-glycerol 3-phosphate [cytosol] => ADP [cytosol] + H+ [cytosol] + Phosphate [cytosol] + 1,2-ditetradecanoyl-sn-glycerol 3-phosphate [periplasm] | several | - | WP_027638513.1 or KQH81_RS16070 [WP_027638514_1] or KQH81_RS05670 [WP_027639783_1] | -
Phosphatidate transport via ABC system (n-C14:1, periplasm) | ATP [cytosol] + H2O [cytosol] + 1,2-ditetradec-7-enoyl-sn-glycerol 3-phosphate [cytosol] => ADP [cytosol] + H+ [cytosol] + Phosphate [cytosol] + 1,2-ditetradec-7-enoyl-sn-glycerol 3-phosphate [periplasm] | several | - | WP_027638513.1 or KQH81_RS16070 [WP_027638514_1] or KQH81_RS05670 [WP_027639783_1] | -
Phosphatidate transport via ABC system (n-C16:0, periplasm) | ATP [cytosol] + H2O [cytosol] + 1,2-dihexadecanoyl-sn-glycerol 3-phosphate [cytosol] => ADP [cytosol] + H+ [cytosol] + Phosphate [cytosol] + 1,2-dihexadecanoyl-sn-glycerol 3-phosphate [periplasm] | several | - | WP_027638513.1 or KQH81_RS16070 [WP_027638514_1] or KQH81_RS05670 [WP_027639783_1] | -
Phosphatidate transport via ABC system (n-C16:1, periplasm) | ATP [cytosol] + H2O [cytosol] + 1,2-dihexadec-9-enoyl-sn-glycerol 3-phosphate [cytosol] => ADP [cytosol] + H+ [cytosol] + Phosphate [cytosol] + 1,2-dihexadec-9-enoyl-sn-glycerol 3-phosphate [periplasm] | several | - | WP_027638513.1 or KQH81_RS16070 [WP_027638514_1] or KQH81_RS05670 [WP_027639783_1] | -
Phosphatidate transport via ABC system (n-C18:0, periplasm) | ATP [cytosol] + H2O [cytosol] + 1,2-dioctadecanoyl-sn-glycerol 3-phosphate [cytosol] => ADP [cytosol] + H+ [cytosol] + Phosphate [cytosol] + 1,2-dioctadecanoyl-sn-glycerol 3-phosphate [periplasm] | several | - | WP_027638513.1 or KQH81_RS16070 [WP_027638514_1] or KQH81_RS05670 [WP_027639783_1] | -
Phosphatidate transport via ABC system (n-C18:1, periplasm) | ATP [cytosol] + H2O [cytosol] + 1,2-dioctadec-11-enoyl-sn-glycerol 3-phosphate [cytosol] => ADP [cytosol] + H+ [cytosol] + Phosphate [cytosol] + 1,2-dioctadec-11-enoyl-sn-glycerol 3-phosphate [periplasm] | several | - | WP_027638513.1 or KQH81_RS16070 [WP_027638514_1] or KQH81_RS05670 [WP_027639783_1] | -
Phosphatidylethanolamine transport via ABC system (n-C12:0, periplasm) | ATP [cytosol] + H2O [cytosol] + Phosphatidylethanolamine (didodecanoyl, n-C12:0) [cytosol] => ADP [cytosol] + H+ [cytosol] + Phosphate [cytosol] + Phosphatidylethanolamine (didodecanoyl, n-C12:0) [periplasm] | several | - | WP_027638513.1 or KQH81_RS16070 [WP_027638514_1] or KQH81_RS05670 [WP_027639783_1] | -
Phosphatidylethanolamine transport via ABC system (n-C14:0, periplasm) | ATP [cytosol] + H2O [cytosol] + Phosphatidylethanolamine (ditetradecanoyl, n-C14:0) [cytosol] => ADP [cytosol] + H+ [cytosol] + Phosphate [cytosol] + Phosphatidylethanolamine (ditetradecanoyl, n-C14:0) [periplasm] | several | - | WP_027638513.1 or KQH81_RS16070 [WP_027638514_1] or KQH81_RS05670 [WP_027639783_1] | -
Phosphatidylethanolamine transport via ABC system (n-C14:1, periplasm) | ATP [cytosol] + H2O [cytosol] + Phosphatidylethanolamine (ditetradec-7-enoyl, n-C14:1) [cytosol] => ADP [cytosol] + H+ [cytosol] + Phosphate [cytosol] + Phosphatidylethanolamine (ditetradec-7-enoyl, n-C14:1) [periplasm] | several | - | WP_027638513.1 or KQH81_RS16070 [WP_027638514_1] or KQH81_RS05670 [WP_027639783_1] | -
Phosphatidylethanolamine transport via ABC system (n-C16:0, periplasm) | ATP [cytosol] + H2O [cytosol] + Phosphatidylethanolamine (dihexadecanoyl, n-C16:0) [cytosol] => ADP [cytosol] + H+ [cytosol] + Phosphate [cytosol] + Phosphatidylethanolamine (dihexadecanoyl, n-C16:0) [periplasm] | several | - | WP_027638513.1 or KQH81_RS16070 [WP_027638514_1] or KQH81_RS05670 [WP_027639783_1] | -
Phosphatidylethanolamine transport via ABC system (n-C16:1, periplasm) | ATP [cytosol] + H2O [cytosol] + Phosphatidylethanolamine (dihexadec-9enoyl, n-C16:1) [cytosol] => ADP [cytosol] + H+ [cytosol] + Phosphate [cytosol] + Phosphatidylethanolamine (dihexadec-9enoyl, n-C16:1) [periplasm] | several | - | WP_027638513.1 or KQH81_RS16070 [WP_027638514_1] or KQH81_RS05670 [WP_027639783_1] | -
Phosphatidylethanolamine transport via ABC system (n-C18:0, periplasm) | ATP [cytosol] + H2O [cytosol] + Phosphatidylethanolamine (dioctadecanoyl, n-C18:0) [cytosol] => ADP [cytosol] + H+ [cytosol] + Phosphate [cytosol] + Phosphatidylethanolamine (dioctadecanoyl, n-C18:0) [periplasm] | several | - | WP_027638513.1 or KQH81_RS16070 [WP_027638514_1] or KQH81_RS05670 [WP_027639783_1] | -
Phosphatidylethanolamine transport via ABC system (n-C18:1, periplasm) | ATP [cytosol] + H2O [cytosol] + Phosphatidylethanolamine (dioctadec-11-enoyl, n-C18:1) [cytosol] => ADP [cytosol] + H+ [cytosol] + Phosphate [cytosol] + Phosphatidylethanolamine (dioctadec-11-enoyl, n-C18:1) [periplasm] | several | - | WP_027638513.1 or KQH81_RS16070 [WP_027638514_1] or KQH81_RS05670 [WP_027639783_1] | -
Phosphatidylglycerol transport via ABC system (n-C12:0, periplasm) | ATP [cytosol] + H2O [cytosol] + Phosphatidylglycerol (didodecanoyl, n-C12:0) [cytosol] => ADP [cytosol] + H+ [cytosol] + Phosphate [cytosol] + Phosphatidylglycerol (didodecanoyl, n-C12:0) [periplasm] | several | - | WP_027638513.1 or KQH81_RS16070 [WP_027638514_1] or KQH81_RS05670 [WP_027639783_1] | -
Phosphatidylglycerol transport via ABC system (n-C14:0, periplasm) | ATP [cytosol] + H2O [cytosol] + Phosphatidylglycerol (ditetradecanoyl, n-C14:0) [cytosol] => ADP [cytosol] + H+ [cytosol] + Phosphate [cytosol] + Phosphatidylglycerol (ditetradecanoyl, n-C14:0) [periplasm] | several | - | WP_027638513.1 or KQH81_RS16070 [WP_027638514_1] or KQH81_RS05670 [WP_027639783_1] | -
Phosphatidylglycerol transport via ABC system (n-C14:1, periplasm) | ATP [cytosol] + H2O [cytosol] + Phosphatidylglycerol (ditetradec-7-enoyl, n-C14:1) [cytosol] => ADP [cytosol] + H+ [cytosol] + Phosphate [cytosol] + Phosphatidylglycerol (ditetradec-7-enoyl, n-C14:1) [periplasm] | several | - | WP_027638513.1 or KQH81_RS16070 [WP_027638514_1] or KQH81_RS05670 [WP_027639783_1] | -
Phosphatidylglycerol transport via ABC system (n-C16:0, periplasm) | ATP [cytosol] + H2O [cytosol] + Phosphatidylglycerol (dihexadecanoyl, n-C16:0) [cytosol] => ADP [cytosol] + H+ [cytosol] + Phosphate [cytosol] + Phosphatidylglycerol (dihexadecanoyl, n-C16:0) [periplasm] | several | - | WP_027638513.1 or KQH81_RS16070 [WP_027638514_1] or KQH81_RS05670 [WP_027639783_1] | -
Phosphatidylglycerol transport via ABC system (n-C16:1, periplasm) | ATP [cytosol] + H2O [cytosol] + Phosphatidylglycerol (dihexadec-9-enoyl, n-C16:1) [cytosol] => ADP [cytosol] + H+ [cytosol] + Phosphate [cytosol] + Phosphatidylglycerol (dihexadec-9-enoyl, n-C16:1) [periplasm] | several | - | WP_027638513.1 or KQH81_RS16070 [WP_027638514_1] or KQH81_RS05670 [WP_027639783_1] | -
Phosphatidylglycerol transport via ABC system (n-C18:0, periplasm) | ATP [cytosol] + H2O [cytosol] + Phosphatidylglycerol (dioctadecanoyl, n-C18:0) [cytosol] => ADP [cytosol] + H+ [cytosol] + Phosphate [cytosol] + Phosphatidylglycerol (dioctadecanoyl, n-C18:0) [periplasm] | several | - | WP_027638513.1 or KQH81_RS16070 [WP_027638514_1] or KQH81_RS05670 [WP_027639783_1] | -
Phosphatidylglycerol transport via ABC system (n-C18:1, periplasm) | ATP [cytosol] + H2O [cytosol] + Phosphatidylglycerol (dioctadec-11-enoyl, n-C18:1) [cytosol] => ADP [cytosol] + H+ [cytosol] + Phosphate [cytosol] + Phosphatidylglycerol (dioctadec-11-enoyl, n-C18:1) [periplasm] | several | - | WP_027638513.1 or KQH81_RS16070 [WP_027638514_1] or KQH81_RS05670 [WP_027639783_1] | -
Phosphatidylglycerophosphate transport via ABC system (n-C12:0, periplasm) | ATP [cytosol] + H2O [cytosol] + Phosphatidylglycerophosphate (didodecanoyl, n-C12:0) [cytosol] => ADP [cytosol] + H+ [cytosol] + Phosphate [cytosol] + Phosphatidylglycerophosphate (didodecanoyl, n-C12:0) [periplasm] | several | - | WP_027638513.1 or KQH81_RS16070 [WP_027638514_1] or KQH81_RS05670 [WP_027639783_1] | -
Phosphatidylglycerophosphate transport via ABC system (n-C14:0, periplasm) | ATP [cytosol] + H2O [cytosol] + Phosphatidylglycerophosphate (ditetradecanoyl, n-C14:0) [cytosol] => ADP [cytosol] + H+ [cytosol] + Phosphate [cytosol] + Phosphatidylglycerophosphate (ditetradecanoyl, n-C14:0) [periplasm] | several | - | WP_027638513.1 or KQH81_RS16070 [WP_027638514_1] or KQH81_RS05670 [WP_027639783_1] | -
Phosphatidylglycerophosphate transport via ABC system (n-C16:0, periplasm) | ATP [cytosol] + H2O [cytosol] + Phosphatidylglycerophosphate (dihexadecanoyl, n-C16:0) [cytosol] => ADP [cytosol] + H+ [cytosol] + Phosphate [cytosol] + Phosphatidylglycerophosphate (dihexadecanoyl, n-C16:0) [periplasm] | several | - | WP_027638513.1 or KQH81_RS16070 [WP_027638514_1] or KQH81_RS05670 [WP_027639783_1] | -
Phosphatidylglycerophosphate transport via ABC system (n-C16:1, periplasm) | ATP [cytosol] + H2O [cytosol] + Phosphatidylglycerophosphate (dihexadec-9-enoyl, n-C16:1) [cytosol] => ADP [cytosol] + H+ [cytosol] + Phosphate [cytosol] + Phosphatidylglycerophosphate (dihexadec-9-enoyl, n-C16:1) [periplasm] | several | - | WP_027638513.1 or KQH81_RS16070 [WP_027638514_1] or KQH81_RS05670 [WP_027639783_1] | -
Phosphatidylglycerophosphate transport via ABC system (n-C18:0, periplasm) | ATP [cytosol] + H2O [cytosol] + Phosphatidylglycerophosphate (dioctadecanoyl, n-C18:0) [cytosol] => ADP [cytosol] + H+ [cytosol] + Phosphate [cytosol] + Phosphatidylglycerophosphate (dioctadecanoyl, n-C18:0) [periplasm] | several | - | WP_027638513.1 or KQH81_RS16070 [WP_027638514_1] or KQH81_RS05670 [WP_027639783_1] | -
Phosphatidylglycerophosphate transport via ABC system (n-C18:1, periplasm) | ATP [cytosol] + H2O [cytosol] + Phosphatidylglycerophosphate (dioctadec-11-enoyl, n-C18:1) [cytosol] => ADP [cytosol] + H+ [cytosol] + Phosphate [cytosol] + Phosphatidylglycerophosphate (dioctadec-11-enoyl, n-C18:1) [periplasm] | several | - | WP_027638513.1 or KQH81_RS16070 [WP_027638514_1] or KQH81_RS05670 [WP_027639783_1] | -
Protoheme transport via ABC system (periplasm) | ATP [cytosol] + H2O [cytosol] + Protoheme [cytosol] => ADP [cytosol] + H+ [cytosol] + Phosphate [cytosol] + Protoheme [periplasm] | several | 3.6.3.41 | WP_027638017.1 and yajC [WP_027638018_1] and KQH81_RS07155 [WP_027638021_1] | -
Inorganic diphosphatase (one proton translocation) (periplasm) | H2O [cytosol] + Diphosphate [cytosol] => 2 Phosphate [cytosol] + H+ [periplasm] | several | 3.6.1.1 | KQH81_RS04840 [WP_027639528_1] | -
Na+/Propionate symporter (periplasm) | Sodium [periplasm] + Propionate (n-C3:0) [periplasm] => Sodium [cytosol] + Propionate (n-C3:0) [cytosol] | several | - | KQH81_RS01705 [WP_027638817_1] | -
L-proline reversible transport via proton symport (periplasm) | H+ [periplasm] + L-Proline [periplasm] <=> H+ [cytosol] + L-Proline [cytosol] | several | - | - | -
Na+/Proline-L symporter (periplasm) | Sodium [periplasm] + L-Proline [periplasm] => Sodium [cytosol] + L-Proline [cytosol] | several | - | KQH81_RS01705 [WP_027638817_1] | -
Salmochelin S4 transport via ABC system periplasm | ATP [cytosol] + H2O [cytosol] + Salmochelin-S4 [cytosol] => ADP [cytosol] + H+ [cytosol] + Phosphate [cytosol] + Salmochelin-S4 [periplasm] | several | - | KQH81_RS07095 [WP_027638010_1] | -
L-serine via sodium symport (periplasm) | Sodium [periplasm] + L-Serine [periplasm] => Sodium [cytosol] + L-Serine [cytosol] | several | - | WP_027639177.1 | -
L-threonine reversible transport via proton symport (periplasm) | H+ [periplasm] + L-Threonine [periplasm] <=> H+ [cytosol] + L-Threonine [cytosol] | several | - | - | -
L-threonine  via sodium symport (periplasm) | Sodium [periplasm] + L-Threonine [periplasm] => Sodium [cytosol] + L-Threonine [cytosol] | several | - | WP_027639177.1 | -
UHBZ1t LPAREN pp RPAREN | H+ [periplasm] + 4-Hydroxybenzoate [periplasm] <=> 4-Hydroxybenzoate [cytosol] + H+ [cytosol] | several | - | - | -
D-arabinose transport via proton symport (periplasm) | H+ [periplasm] + D Arabinose [periplasm] => H+ [cytosol] + D Arabinose [cytosol] | several | - | - | -
D-arabinose transport via proton antiport (periplasm) | H+ [periplasm] + D Arabinose [cytosol] => H+ [cytosol] + D Arabinose [periplasm] | several | - | WP_027639335.1 | -

Subsystem: Transport, Inner Membrane